target_model_Cluster02_nrps_t1pks (kaist-sbml/gem): Cysteine and methionine metabolism
Organism: an organism or community that the file does not name
4 reactions and 5 genes.

reaction | equation | compartment | EC | gene rule | PMID
R01401: methylthioadenosine methylthioribohydrolase | Adenine + 5-Methylthio-D-ribose <-> H2O + 5-Methylthioadenosine | cytoplasm | - | XNR_RS01305 | -
R01776: Acetyl-CoA:L-homoserine O-acetyltransferase | CoA + O-Acetyl-L-homoserine <-> L-Homoserine + Acetyl-CoA | cytoplasm | - | XNR_RS04280 | -
R04858: S-adenosyl-L-methionine:DNA (cytosine-5-)-methyltransferase | H+ + S-Adenosyl-L-homocysteine + a DNA 5-methylcytosine <-> S-Adenosyl-L-methionine + a cytosine in DNA | cytoplasm | - | XNR_RS08710 | -
R00893: L-Cysteine:oxygen oxidoreductase | H+ + 3-sulfino-L-alanine <-> L-Cysteine + O2 | cytoplasm | - | XNR_RS09525 or XNR_RS05385 | -